One subsystem of SRR9222463.asm1 (Gibbons-Lab/2021_microbiome_course_data), a genome-scale metabolic model of an organism or community that the file does not name: 5 reactions and 2 genes.
The model file names no subsystems; reactions are grouped by the subsystem or pathway that their identifiers have in BiGG, VMH, KEGG or MetaCyc, so a group may be only a fragment of its pathway.

1. Adenylate kinase (d form)
   DAMP + DATP <=> 2 DADP  (cytosol)
   Genes: k79_75_56

2. ADPglucose diphosphatase, EC 3.6.1.13, 3.6.1.21, 3.6.1.9
   ADPglucose + H2O => AMP + D-Glucose 1-phosphate + 2 H+  (cytosol)
   Genes: k79_94_56

3. Adenylate kinase
   CMP + CTP <=> 2 CDP  (cytosol)
   Genes: k79_75_56

4. Adenylate kinase
   CTP + DCMP <=> CDP + DCDP  (cytosol)
   Genes: k79_75_56

5. Sulfate adenylyltransferase, EC 2.7.7.4
   ATP + H+ + Sulfate => Adenosine 5'-phosphosulfate + Diphosphate  (cytosol)

Genes: k79_75_56, k79_94_56

Subsystem: Nucleotides